pyrimidine ribonucleosides salvage II in an organism or community that the file does not name
Subsystem of GCA_000026225.1 (dienerlab/2026_strain_course), a genome-scale metabolic model of an organism or community that the file does not name. It holds 5 reactions and 7 genes.

- H2O + H+ + Cytidine => NH3 + Uridine in the cytosol. Cytidine aminohydrolase (EC 3.5.4.5), encoded by CU928158_2_2116.
- H2O + Uridine <=> Uracil + D-Ribose in the cytosol. Uridine ribohydrolase (EC 3.2.2.3), encoded by CU928158_2_10 or CU928158_2_21 or CU928158_2_2136 or CU928158_2_2326 or CU928158_2_2327 or CU928158_2_591.
- H2O + Uridine <=> Uracil + beta-D-Ribofuranose in the cytosol. Uridine ribohydrolase (EC 3.2.2.3), encoded by CU928158_2_10 or CU928158_2_21 or CU928158_2_2136 or CU928158_2_2326 or CU928158_2_2327 or CU928158_2_591.
- H2O + H+ + Deoxycytidine => NH3 + Deoxyuridine in the cytosol. Deoxycytidine aminohydrolase (EC 3.5.4.5), encoded by CU928158_2_2116.
- H2O + H+ + 5'-Deoxy-5-fluorocytidine => NH3 + Doxifluridine in the cytosol. 5'-deoxy-5-fluorocytidine aminohydrolase (EC 3.5.4.5), encoded by CU928158_2_2116.

Genes: CU928158_2_10, CU928158_2_21, CU928158_2_2136, CU928158_2_2326, CU928158_2_2327, CU928158_2_591, CU928158_2_2116